Fatty acid elongation in Secundilactobacillus similis DSM 23365 = JCM 2765
Subsystem of Lactobacillus similis DSM 23365 = JCM 2765 (Tjmoutinho/Lactobacillus), a genome-scale metabolic model of Secundilactobacillus similis DSM 23365 = JCM 2765. It holds 13 reactions and 5 genes.
The model file names no subsystems; reactions are grouped by the subsystem or pathway that their identifiers have in BiGG, VMH, KEGG or MetaCyc, so a group may be only a fragment of its pathway.

1. (S)-3-Hydroxyhexadecanoyl-CoA:NAD+ oxidoreductase, EC 1.1.1.211, 1.1.1.35
   NAD + (S)-3-Hydroxyhexadecanoyl-CoA <-> NADH + H+ + 3-Oxopalmitoyl-CoA  (cytosol)
   Genes: (1423804_._4_._peg_._1211 or 1423804_._4_._peg_._1222 or 1423804_._4_._peg_._2268 or 1423804_._4_._peg_._2944) or (1423804_._4_._peg_._1211 or 1423804_._4_._peg_._1222 or 1423804_._4_._peg_._2268 or 1423804_._4_._peg_._2944)

2. myristoyl-CoA:acetylCoA C-myristoyltransferase, EC 2.3.1.155, 2.3.1.16
   Acetyl-CoA + Myristoyl-CoA <-> CoA + 3-Oxopalmitoyl-CoA  (cytosol)
   Genes: 1423804_._4_._peg_._929

3. Hexanoyl-CoA:acetyl-CoA C-acyltransferase, EC 2.3.1.16
   Acetyl-CoA + Hexanoyl-CoA <-> CoA + 3-Oxooctanoyl-CoA  (cytosol)
   Genes: 1423804_._4_._peg_._929

4. (S)-Hydroxyoctanoyl-CoA:NAD+ oxidoreductase, EC 1.1.1.211, 1.1.1.35
   NAD + (S)-Hydroxyoctanoyl-CoA <-> NADH + H+ + 3-Oxooctanoyl-CoA  (cytosol)
   Genes: (1423804_._4_._peg_._1211 or 1423804_._4_._peg_._1222 or 1423804_._4_._peg_._2268 or 1423804_._4_._peg_._2944) or (1423804_._4_._peg_._1211 or 1423804_._4_._peg_._1222 or 1423804_._4_._peg_._2268 or 1423804_._4_._peg_._2944)

5. (S)-3-Hydroxytetradecanoyl-CoA:NAD+ oxidoreductase, EC 1.1.1.211, 1.1.1.35
   NAD + (S)-3-Hydroxytetradecanoyl-CoA <-> NADH + H+ + 3-Oxotetradecanoyl-CoA  (cytosol)
   Genes: (1423804_._4_._peg_._1211 or 1423804_._4_._peg_._1222 or 1423804_._4_._peg_._2268 or 1423804_._4_._peg_._2944) or (1423804_._4_._peg_._1211 or 1423804_._4_._peg_._1222 or 1423804_._4_._peg_._2268 or 1423804_._4_._peg_._2944)

6. Lauroyl-CoA:acetyl-CoA C-acyltransferase, EC 2.3.1.16
   Acetyl-CoA + Lauroyl-CoA <-> CoA + 3-Oxotetradecanoyl-CoA  (cytosol)
   Genes: 1423804_._4_._peg_._929

7. (S)-Hydroxydecanoyl-CoA:NAD+ oxidoreductase, EC 1.1.1.211, 1.1.1.35
   NAD + (S)-Hydroxydecanoyl-CoA <-> NADH + H+ + 3-Oxodecanoyl-CoA  (cytosol)
   Genes: (1423804_._4_._peg_._1211 or 1423804_._4_._peg_._1222 or 1423804_._4_._peg_._2268 or 1423804_._4_._peg_._2944) or (1423804_._4_._peg_._1211 or 1423804_._4_._peg_._1222 or 1423804_._4_._peg_._2268 or 1423804_._4_._peg_._2944)

8. Octanoyl-CoA:acetyl-CoA C-acyltransferase, EC 2.3.1.16
   Acetyl-CoA + Octanoyl-CoA <-> CoA + 3-Oxodecanoyl-CoA  (cytosol)
   Genes: 1423804_._4_._peg_._929

9. Decanoyl-CoA:acetyl-CoA C-acyltransferase, EC 2.3.1.16
   Acetyl-CoA + Decanoyl-CoA <-> CoA + 3-Oxododecanoyl-CoA  (cytosol)
   Genes: 1423804_._4_._peg_._929

10. (S)-3-Hydroxydodecanoyl-CoA:NAD+ oxidoreductase, EC 1.1.1.211, 1.1.1.35
   NAD + (S)-3-Hydroxydodecanoyl-CoA <-> NADH + H+ + 3-Oxododecanoyl-CoA  (cytosol)
   Genes: (1423804_._4_._peg_._1211 or 1423804_._4_._peg_._1222 or 1423804_._4_._peg_._2268 or 1423804_._4_._peg_._2944) or (1423804_._4_._peg_._1211 or 1423804_._4_._peg_._1222 or 1423804_._4_._peg_._2268 or 1423804_._4_._peg_._2944)

11. (3S)-3-Hydroxyacyl-CoA:NAD+ oxidoreductase, EC 1.1.1.-, 1.1.1.211, 1.1.1.35
   NAD + (S)-3-Hydroxyacyl-CoA <-> NADH + H+ + 3-Oxoacyl-CoA  (cytosol)
   Genes: 1423804_._4_._peg_._1211 or 1423804_._4_._peg_._1222 or 1423804_._4_._peg_._2268 or 1423804_._4_._peg_._2944

12. (S)-Hydroxyhexanoyl-CoA:NAD+ oxidoreductase, EC 1.1.1.211, 1.1.1.35
   NAD + (S)-Hydroxyhexanoyl-CoA <-> NADH + H+ + 3-Oxohexanoyl-CoA  (cytosol)
   Genes: (1423804_._4_._peg_._1211 or 1423804_._4_._peg_._1222 or 1423804_._4_._peg_._2268 or 1423804_._4_._peg_._2944) or (1423804_._4_._peg_._1211 or 1423804_._4_._peg_._1222 or 1423804_._4_._peg_._2268 or 1423804_._4_._peg_._2944)

13. butanoyl-CoA:acetyl-CoA C-butanoyltransferase, EC 2.3.1.16, 2.3.1.9
   Acetyl-CoA + Butyryl-CoA <-> CoA + 3-Oxohexanoyl-CoA  (cytosol)
   Genes: 1423804_._4_._peg_._929 or 1423804_._4_._peg_._929

Genes: 1423804_._4_._peg_._1211, 1423804_._4_._peg_._1222, 1423804_._4_._peg_._2268, 1423804_._4_._peg_._2944, 1423804_._4_._peg_._929